Folate Metabolism in an organism or community that the file does not name
Subsystem of bin.4.permissive (franciscozorrilla/metaGEM), a genome-scale metabolic model of an organism or community that the file does not name. It holds 6 reactions and 2 genes.
The model file names no subsystems; reactions are grouped by the subsystem or pathway that their identifiers have in BiGG, VMH, KEGG or MetaCyc, so a group may be only a fragment of its pathway.

reaction | equation | compartment | EC | gene rule | PMID
Dihydrofolate reductase | 7,8-Dihydrofolate + NADP+ <=> NADPH + Folate | cytosol | - | - | -
Formate-tetrahydrofolate ligase | ATP + Formate + 5,6,7,8-Tetrahydrofolate => 10-Formyltetrahydrofolate + ADP + Phosphate | cytosol | 6.3.4.3 | NODE_19_length_37073_cov_4_668297 | -
Methenyltetrahydrofolate cyclohydrolase | H2O + 5,10-Methenyltetrahydrofolate <=> 10-Formyltetrahydrofolate + H+ | cytosol | 3.5.4.9 | NODE_19_length_37073_cov_4_668297 | -
Methylenetetrahydrofolate dehydrogenase (NADP) | 5,10-Methylenetetrahydrofolate + NADP+ <=> 5,10-Methenyltetrahydrofolate + NADPH | cytosol | 1.5.1.5 | - | -
Tetrahydrofolate aminomethyltransferase | H2O + 5,10-Methenyltetrahydrofolate => 5-Formyltetrahydrofolate + H+ | cytosol | 2.1.2.10 | NODE_36_length_22667_cov_5_181939 | -
Aminomethyltransferase | 5-Formyltetrahydrofolate + H+ => H2O + 5,10-Methenyltetrahydrofolate | cytosol | 2.1.2.10 | - | -

Genes: NODE_19_length_37073_cov_4_668297, NODE_36_length_22667_cov_5_181939